# Tyrosine metabolism - Chromobacterium phragmitis IIBBL 112-1
KEGG pathway chri00350
Organism: Chromobacterium phragmitis IIBBL 112-1 (Prokaryotes > Bacteria > Betaproteobacteria > Chromobacterium)
Genes are placed on KEGG's reference pathway by orthology. The organism may not use every step.
Class: Metabolism > Amino acid metabolism

Tyrosine degradation, tyrosine => homogentisate (module M00044, complete in this genome)
1) L-Tyrosine <=> 3-(4-Hydroxyphenyl)pyruvate. L-Tyrosine + 2-Oxoglutarate <=> 3-(4-Hydroxyphenyl)pyruvate + L-Glutamate (R00734, EC 2.6.1.57, 2.6.1.9). Catalysed by histidinol-phosphate aminotransferase: DK842_09155, DK842_06210; aromatic-amino-acid transaminase: DK842_19225, DK842_07690.
2) 3-(4-Hydroxyphenyl)pyruvate => Homogentisate. 3-(4-Hydroxyphenyl)pyruvate + Oxygen <=> Homogentisate + CO2 (R02521, EC 1.13.11.27). Catalysed by 4-hydroxyphenylpyruvate dioxygenase: hppD (DK842_12365).
3) Homogentisate => 4-Maleylacetoacetate. Homogentisate + Oxygen <=> 4-Maleylacetoacetate (R02519, EC 1.13.11.5). Catalysed by homogentisate 1,2-dioxygenase: DK842_12370.
4) 4-Maleylacetoacetate <=> 4-Fumarylacetoacetate (R03181, EC 5.2.1.2). Catalysed by maleylacetoacetate isomerase: maiA (DK842_12380).
5) 4-Fumarylacetoacetate => Acetoacetate + Fumarate. Acetoacetate + Fumarate <=> 4-Fumarylacetoacetate + H2O (R01364, EC 3.7.1.2). Catalysed by fumarylacetoacetate (FAA) hydrolase: DK842_12375.

Further reactions
  5-Carboxymethyl-2-hydroxymuconate <=> 5-Carboxy-2-oxohept-3-enedioate (R04379, EC 5.3.3.10). Catalysed by 5-carboxymethyl-2-hydroxymuconate isomerase: DK842_04910.
  L-Tyrosine => 3,4-Dihydroxy-L-phenylalanine. L-Tyrosine + Oxygen <=> 3,4-Dihydroxy-L-phenylalanine + H2O (R00731, EC 1.14.18.1). Catalysed by tyrosinase: DK842_01180.
  5,6-Dihydroxyindole => Indole-5,6-quinone. 2 5,6-Dihydroxyindole + Oxygen <=> 2 Indole-5,6-quinone + 2 H2O (R04884, EC 1.14.18.1). Catalysed by tyrosinase: DK842_01180.
  L-Tyrosine => Dopaquinone. 3,4-Dihydroxy-L-phenylalanine + L-Tyrosine + Oxygen <=> Dopaquinone + 3,4-Dihydroxy-L-phenylalanine + H2O (R02078, EC 1.14.18.1). Catalysed by tyrosinase: DK842_01180.
  Succinate semialdehyde => Succinate. Succinate semialdehyde + NAD+ + H2O <=> Succinate + NADH + H+ (R00713, EC 1.2.1.16). Catalysed by succinate-semialdehyde dehydrogenase / glutarate-semialdehyde dehydrogenase: DK842_04690.
  Succinate semialdehyde => Succinate. Succinate semialdehyde + NADP+ + H2O <=> Succinate + NADPH + H+ (R00714, EC 1.2.1.16, 1.2.1.79). Catalysed by succinate-semialdehyde dehydrogenase / glutarate-semialdehyde dehydrogenase: DK842_04690.
  3,4-Dihydroxyphenylethyleneglycol <=> 3,4-Dihydroxymandelaldehyde. 3,4-Dihydroxyphenylethyleneglycol + NAD+ <=> 3,4-Dihydroxymandelaldehyde + NADH + H+ (R04880, EC 1.1.1.1). Catalysed by S-(hydroxymethyl)glutathione dehydrogenase / alcohol dehydrogenase: DK842_05645; acetaldehyde dehydrogenase / alcohol dehydrogenase: DK842_13230; alcohol dehydrogenase: DK842_20570.

Modules complete in this genome
  Tyrosine degradation, tyrosine => homogentisate (M00044)
